Pentose and glucuronate interconversions in an organism or community that the file does not name
Subsystem of Automatic model generated with PRIAM (SantosRAC/UNICAMP_RACSMaster), a genome-scale metabolic model of an organism or community that the file does not name. It holds 4 reactions and 3 genes.
The model file names no subsystems; reactions are grouped by the subsystem or pathway that their identifiers have in BiGG, VMH, KEGG or MetaCyc, so a group may be only a fragment of its pathway.

1. Pectin pectylhydrolase (R02362)
   Pectin + 210 H2O <=> Pectate + 210 Methanol  (default Compartment)
   Genes: evm.model.KI545852.1.102

2. Pectin pectylhydrolase (R06250)
   Pectin + 210 H2O <=> Pectate + 210 Methanol  (default Compartment)
   Genes: evm.model.KI545852.1.102

3. UTP:alpha-D-glucose-1-phosphate uridylyltransferase (R00289)
   D-Glucose 1-phosphate + UTP <=> UDP-glucose + Diphosphate  (default Compartment)
   Genes: evm.model.KI545859.1.143

4. UDPglucose:NAD+ oxidoreductase (R00286)
   UDP-glucose + 2 NAD+ + H2O <=> 2 H+ + 2 NADH + UDP-glucuronate  (default Compartment)
   Genes: evm.model.KI545851.1.130